A KEGG organism pathway
Organism: Serratia sp. FGI94 (Prokaryotes > Bacteria > Enterobacteria > Serratia)
Genes are placed on KEGG's reference pathway by orthology. The organism may not use every step.

## Reaction sequence 1
1. Hydroxyproline <=> cis-4-Hydroxy-D-proline (R03296, EC 5.1.1.8). Catalysed by 4-hydroxyproline epimerase: D781_1750.
2. cis-4-Hydroxy-D-proline => 1-Pyrroline-4-hydroxy-2-carboxylate. cis-4-Hydroxy-D-proline + Acceptor <=> 1-Pyrroline-4-hydroxy-2-carboxylate + Reduced acceptor (R11428, EC 1.5.99.-). Catalysed by D-hydroxyproline dehydrogenase subunit beta: D781_1751; D-hydroxyproline dehydrogenase subunit alpha: D781_1753; D-hydroxyproline dehydrogenase subunit gamma: D781_1752.
3. 1-Pyrroline-4-hydroxy-2-carboxylate => 2,5-Dioxopentanoate. 1-Pyrroline-4-hydroxy-2-carboxylate + H2O <=> 2,5-Dioxopentanoate + Ammonia (R02280, EC 3.5.4.22). Catalysed by 1-pyrroline-4-hydroxy-2-carboxylate deaminase: D781_1748.
4. 2,5-Dioxopentanoate => 2-Oxoglutarate. 2,5-Dioxopentanoate + NADP+ + H2O <=> 2-Oxoglutarate + NADPH + H+ (R00264, EC 1.2.1.26). Catalysed by 2,5-dioxopentanoate dehydrogenase: D781_1747.

## Further reactions
L-Arginine <=> D-Arginine (R00567, EC 5.1.1.10). Catalysed by amino-acid racemase: D781_3190; amino-acid racemase: D781_4025.
L-Alanine <=> D-Alanine (R00401, EC 5.1.1.1). Catalysed by alanine racemase: D781_2486, D781_4185.
D-Alanine => D-Alanyl-D-alanine. ATP + 2 D-Alanine <=> ADP + Orthophosphate + D-Alanyl-D-alanine (R01150, EC 6.3.2.4). Catalysed by D-alanine-D-alanine ligase: D781_0717, D781_1282.
L-Glutamine <=> D-Glutamine (R00579, EC 5.1.1.10). Catalysed by amino-acid racemase: D781_3190; amino-acid racemase: D781_4025.
D-Glutamine => D-Glutamate. D-Glutamine + H2O <=> D-Glutamate + Ammonia (R01579, EC 3.5.1.2). Catalysed by glutaminase: D781_3780.
D-Glutamate => UDP-N-acetylmuramoyl-L-alanyl-D-glutamate. ATP + UDP-N-acetylmuramoyl-L-alanine + D-Glutamate <=> ADP + Orthophosphate + UDP-N-acetylmuramoyl-L-alanyl-D-glutamate (R02783, EC 6.3.2.9). Catalysed by UDP-N-acetylmuramoylalanine--D-glutamate ligase: D781_0713.
N-Acetyl-D-glutamate <=> N-Acetyl-L-glutamate (R13097, EC 5.1.1.25). Catalysed by L-Ala-D/L-Glu epimerase / N-acetyl-D-glutamate racemase: D781_2134.
L-Glutamate <=> D-Glutamate (R00260, EC 5.1.1.3). Catalysed by glutamate racemase: D781_4433.
L-Serine <=> D-Serine (R00589, EC 5.1.1.10). Catalysed by amino-acid racemase: D781_3190; amino-acid racemase: D781_4025.
D-Serine <=> Pyruvate. D-Serine <=> Pyruvate + Ammonia (R00221, EC 4.3.1.18). Catalysed by D-serine dehydratase: D781_2212.
L-Ornithine <=> D-Ornithine (R00672, EC 5.1.1.10). Catalysed by amino-acid racemase: D781_3190; amino-acid racemase: D781_4025.
D-Phenylalanine => Phenylpyruvate. D-Phenylalanine + H2O + Quinone <=> Phenylpyruvate + Ammonia + Hydroquinone (R01374, EC 1.4.5.1). Catalysed by D-amino-acid dehydrogenase: D781_2487.
L-Cysteine <=> D-Cysteine (R00903, EC 5.1.1.10). Catalysed by amino-acid racemase: D781_3190; amino-acid racemase: D781_4025.
D-Cysteine => Pyruvate. D-Cysteine + H2O <=> Hydrogen sulfide + Ammonia + Pyruvate (R01874, EC 4.4.1.15). Catalysed by D-cysteine desulfhydrase: D781_2708.
LL-2,6-Diaminoheptanedioate <=> meso-2,6-Diaminoheptanedioate (R02735, EC 5.1.1.7). Catalysed by diaminopimelate epimerase: D781_0156.
meso-2,6-Diaminoheptanedioate => L-Lysine. meso-2,6-Diaminoheptanedioate <=> L-Lysine + CO2 (R00451, EC 4.1.1.20). Catalysed by diaminopimelate decarboxylase: D781_3583.
L-Lysine <=> D-Lysine (R00460, EC 5.1.1.10). Catalysed by amino-acid racemase: D781_3190; amino-acid racemase: D781_4025.

This pathway is D-Amino acid metabolism - Serratia sp. FGI94.
KEGG pathway smaf00470
Class: Metabolism > Metabolism of other amino acids

## Modules complete in this genome
Hydroxyproline degradation, trans-4-hydroxy-L-proline => 2-oxoglutarate (M00948)
